Glycolysis / Gluconeogenesis in Ligilactobacillus salivarius
Subsystem of Lactobacillus salivarius strain AH4231 (Tjmoutinho/Lactobacillus), a genome-scale metabolic model of Ligilactobacillus salivarius. It holds 22 reactions and 31 genes.
The model file names no subsystems; reactions are grouped by the subsystem or pathway that their identifiers have in BiGG, VMH, KEGG or MetaCyc, so a group may be only a fragment of its pathway.

1. ATP:oxaloacetate carboxy-lyase (transphosphorylating;phosphoenolpyruvate-forming), EC 4.1.1.49
   ATP + Oxaloacetate → ADP + CO2 + Phosphoenolpyruvate  (cytosol)
   Genes: 1624__SBML_DOTGSBML_DOT__peg_._305

2. ITP:oxaloacetate carboxy-lyase (adding ITP; phosphoenolpyruvate-forming), EC 4.1.1.32
   Oxaloacetate + ITP ⇌ CO2 + Phosphoenolpyruvate + IDP  (cytosol)
   Genes: 1624__SBML_DOTGSBML_DOT__peg_._577

3. ATP:pyruvate 2-O-phosphotransferase, EC 2.7.1.40
   ATP + Pyruvate ⇌ ADP + Phosphoenolpyruvate + H+  (cytosol)
   Genes: 1624__SBML_DOTGSBML_DOT__peg_._876

4. 2-phospho-D-glycerate hydro-lyase (phosphoenolpyruvate-forming), EC 4.2.1.11
   2-Phospho-D-glycerate ⇌ H2O + Phosphoenolpyruvate  (cytosol)
   Genes: 1624__SBML_DOTGSBML_DOT__peg_._1199

5. Salicin 6-phosphate glucohydrolase, EC 3.2.1.86
   H2O + Salicin-6P → beta-D-Glucose 6-phosphate + Saligenin  (cytosol)
   Genes: 1624__SBML_DOTGSBML_DOT__peg_._2053 or 1624__SBML_DOTGSBML_DOT__peg_._2053

6. beta-D-Glucose 6-phosphate ketol-isomerase, EC 5.3.1.9
   beta-D-Glucose 6-phosphate ⇌ D-fructose-6-phosphate  (cytosol)
   Genes: 1624__SBML_DOTGSBML_DOT__peg_._371

7. ATP:beta-D-glucose 6-phosphotransferase, EC 2.7.1.1, 2.7.1.2
   ATP + beta-D-Glucose ⇌ ADP + H+ + beta-D-Glucose 6-phosphate  (cytosol)
   Genes: 1624__SBML_DOTGSBML_DOT__peg_._473

8. alpha-D-Glucose 6-phosphate ketol-isomerase, EC 5.1.3.15, 5.3.1.9
   D-glucose-6-phosphate ⇌ beta-D-Glucose 6-phosphate  (cytosol)
   Genes: 1624__SBML_DOTGSBML_DOT__peg_._371

9. D-Glyceraldehyde-3-phosphate:NAD+ oxidoreductase(phosphorylating), EC 1.2.1.12, 1.2.1.59
   NAD + Phosphate + Glyceraldehyde3-phosphate ⇌ NADH + H+ + 1,3-Bisphospho-D-glycerate  (cytosol)
   Genes: 1624__SBML_DOTGSBML_DOT__peg_._1202

10. ATP:3-phospho-D-glycerate 1-phosphotransferase, EC 2.7.2.3
   ATP + 3-Phosphoglycerate ⇌ ADP + 1,3-Bisphospho-D-glycerate  (cytosol)
   Genes: 1624__SBML_DOTGSBML_DOT__peg_._1201

11. 3-phospho-D-glycerate 1,2-phosphomutase, EC 5.4.2.1, 5.4.2.4
   H+ + 1,3-Bisphospho-D-glycerate ⇌ DPG  (cytosol)
   Genes: 1624__SBML_DOTGSBML_DOT__peg_._1212

12. GTP:oxaloacetate carboxy-lyase (adding GTP;phosphoenolpyruvate-forming), EC 4.1.1.32
   Oxaloacetate + GTP → CO2 + GDP + Phosphoenolpyruvate  (cytosol)
   Genes: 1624__SBML_DOTGSBML_DOT__peg_._577

13. (S)-Lactate:NAD+ oxidoreductase, EC 1.1.1.27
   NAD + L-Lactate ⇌ NADH + Pyruvate + H+  (cytosol)
   Genes: (1624__SBML_DOTGSBML_DOT__peg_._1389 or 1624__SBML_DOTGSBML_DOT__peg_._1645 or 1624__SBML_DOTGSBML_DOT__peg_._616) or (1624__SBML_DOTGSBML_DOT__peg_._1389 or 1624__SBML_DOTGSBML_DOT__peg_._1645 or 1624__SBML_DOTGSBML_DOT__peg_._616)

14. pyruvate:thiamin diphosphate acetaldehydetransferase (decarboxylating), EC 1.2.4.1, 2.2.1.6, 4.1.1.1
   Pyruvate + TPP + H+ → CO2 + 2-Hydroxyethyl-ThPP  (cytosol)
   Genes: 1624__SBML_DOTGSBML_DOT__peg_._87 or (1624__SBML_DOTGSBML_DOT__peg_._27 and 1624__SBML_DOTGSBML_DOT__peg_._28)

15. 2-(alpha-Hydroxyethyl)thiamine diphosphate:lipoamide, EC 1.2.4.1
   Lipoamide + 2-Hydroxyethyl-ThPP ⇌ TPP + S-Acetyldihydrolipoamide  (cytosol)
   Genes: 1624__SBML_DOTGSBML_DOT__peg_._27 and 1624__SBML_DOTGSBML_DOT__peg_._28

16. acetyl-CoA:enzyme N6-(dihydrolipoyl)lysine S-acetyltransferase, EC 2.3.1.12
   Acetyl-CoA + Dihydrolipoamide ⇌ CoA + S-Acetyldihydrolipoamide  (cytosol)
   Genes: 1624__SBML_DOTGSBML_DOT__peg_._29

17. D-glyceraldehyde-3-phosphate aldose-ketose-isomerase, EC 5.3.1.1
   Glyceraldehyde3-phosphate ⇌ Glycerone-phosphate  (cytosol)
   Genes: 1624__SBML_DOTGSBML_DOT__peg_._1200

18. Arbutin 6-phosphate glucohydrolase, EC 3.2.1.86
   H2O + Arbutin-6P → Quinol + beta-D-Glucose 6-phosphate  (cytosol)
   Genes: 1624__SBML_DOTGSBML_DOT__peg_._2053 or 1624__SBML_DOTGSBML_DOT__peg_._2053

19. 2-Phospho-D-glycerate 2,3-phosphomutase, EC 5.4.2.1, 5.4.2.11, 5.4.2.12
   2-Phospho-D-glycerate ⇌ 3-Phosphoglycerate  (cytosol)
   Genes: 1624__SBML_DOTGSBML_DOT__peg_._1274 or 1624__SBML_DOTGSBML_DOT__peg_._1538 or 1624__SBML_DOTGSBML_DOT__peg_._1552 or 1624__SBML_DOTGSBML_DOT__peg_._1767

20. Ethanol:NAD+ oxidoreductase, EC 1.1.1.1, 1.1.1.71
   NAD + Ethanol ⇌ NADH + H+ + Acetaldehyde  (cytosol)
   Genes: (1624__SBML_DOTGSBML_DOT__peg_._1437 or 1624__SBML_DOTGSBML_DOT__peg_._1788 or 1624__SBML_DOTGSBML_DOT__peg_._1993 or 1624__SBML_DOTGSBML_DOT__peg_._2100) or (1624__SBML_DOTGSBML_DOT__peg_._1437 or 1624__SBML_DOTGSBML_DOT__peg_._1788 or 1624__SBML_DOTGSBML_DOT__peg_._1993 or 1624__SBML_DOTGSBML_DOT__peg_._2100)

21. alpha-D-Glucose 1-phosphate 1,6-phosphomutase, EC 5.4.2.2, 5.4.2.5
   Glucose-1-phosphate ⇌ D-glucose-6-phosphate  (cytosol)
   Genes: 1624__SBML_DOTGSBML_DOT__peg_._1300

22. D-glucose 1-epimerase, EC 5.1.3.3
   D-Glucose ⇌ beta-D-Glucose  (cytosol)
   Genes: 1624__SBML_DOTGSBML_DOT__peg_._1302 or 1624__SBML_DOTGSBML_DOT__peg_._1303 or 1624__SBML_DOTGSBML_DOT__peg_._1543 or 1624__SBML_DOTGSBML_DOT__peg_._1544

Genes: 1624__SBML_DOTGSBML_DOT__peg_._305, 1624__SBML_DOTGSBML_DOT__peg_._27, 1624__SBML_DOTGSBML_DOT__peg_._28, 1624__SBML_DOTGSBML_DOT__peg_._577, 1624__SBML_DOTGSBML_DOT__peg_._876, 1624__SBML_DOTGSBML_DOT__peg_._2053, 1624__SBML_DOTGSBML_DOT__peg_._1202, 1624__SBML_DOTGSBML_DOT__peg_._371, 1624__SBML_DOTGSBML_DOT__peg_._1389, 1624__SBML_DOTGSBML_DOT__peg_._1645, 1624__SBML_DOTGSBML_DOT__peg_._616, 1624__SBML_DOTGSBML_DOT__peg_._1200, 1624__SBML_DOTGSBML_DOT__peg_._29, 1624__SBML_DOTGSBML_DOT__peg_._473, 1624__SBML_DOTGSBML_DOT__peg_._1201, 1624__SBML_DOTGSBML_DOT__peg_._1274, 1624__SBML_DOTGSBML_DOT__peg_._1538, 1624__SBML_DOTGSBML_DOT__peg_._1552, 1624__SBML_DOTGSBML_DOT__peg_._1767, 1624__SBML_DOTGSBML_DOT__peg_._1437, 1624__SBML_DOTGSBML_DOT__peg_._1788, 1624__SBML_DOTGSBML_DOT__peg_._1993, 1624__SBML_DOTGSBML_DOT__peg_._2100, 1624__SBML_DOTGSBML_DOT__peg_._87, 1624__SBML_DOTGSBML_DOT__peg_._1199, 1624__SBML_DOTGSBML_DOT__peg_._1212, 1624__SBML_DOTGSBML_DOT__peg_._1300, 1624__SBML_DOTGSBML_DOT__peg_._1302, 1624__SBML_DOTGSBML_DOT__peg_._1303, 1624__SBML_DOTGSBML_DOT__peg_._1543, 1624__SBML_DOTGSBML_DOT__peg_._1544